Alcane catabolism in Yarrowia lipolytica CLIB122
Subsystem of Model Exported from COBRA Toolbox (27410/group-assingment-team-10), a genome-scale metabolic model of Yarrowia lipolytica CLIB122. It holds 9 reactions and 10 genes.

1. alcane decomposition YL (alcd)
   alcane <=> 0.33 Dodecane n C120 + 0.34 Decane n C100 + 0.33 Hexadecane n C160  (cytoplasm)

2. DECANE DEHYDROGENASE alcohol YL (DECHa)
   Decane n C100 + O2 <=> Decanol n C100 + H2O  (cytoplasm)
   Genes: YALI0E25982g and (YALI0D25630g or YALI0E17787g or YALI0A16379g or YALI0A15147g) and YALI0F04444g

3. DECANE DEHYDROGENASE aldehid YL (DECHah)
   Decanol n C100 + NAD+ <=> Decanal n C100 + H + Nicotinamide adenine dinucleotide reduced  (cytoplasm)
   Genes: YALI0B01298g and YALI0C03025g and YALI0E00264g and YALI0F23793g

4. DODECANE DEHYDROGENASE alcohol YL (DDCHa)
   Dodecane n C120 + O2 <=> Dodecanol n C120 + H2O  (cytoplasm)
   Genes: YALI0E25982g and (YALI0D25630g or YALI0E17787g or YALI0A16379g or YALI0A15147g) and YALI0F04444g

5. DODECANE DEHYDROGENASE aldehid YL (DDCHah)
   Dodecanol n C120 + NAD+ => Dodecanal n C120 + H + Nicotinamide adenine dinucleotide reduced  (cytoplasm)
   Genes: YALI0B01298g and YALI0C03025g and YALI0E00264g and YALI0F23793g

6. DODECANE DEHYDROGENASE YL (DDCH)
   Dodecanal n C120 + H2O + NAD+ => Dodecanoate n C120 + H + Nicotinamide adenine dinucleotide reduced  (cytoplasm)
   Genes: YALI0B01298g and YALI0C03025g and YALI0E00264g and YALI0F23793g

7. HEXADECANE DEHYDROGENASE alcohol YL (HDCHa)
   Hexadecane n C160 + O2 <=> H2O + Hexadecanol n C160  (cytoplasm)
   Genes: YALI0E25982g and (YALI0D25630g or YALI0E17787g or YALI0A16379g or YALI0A15147g) and YALI0F04444g

8. HEXADECANE DEHYDROGENASE aldehid YL (HDCHah)
   Hexadecanol n C160 + NAD+ <=> H + Hexadecanal n C160 + Nicotinamide adenine dinucleotide reduced  (cytoplasm)
   Genes: YALI0B01298g and YALI0C03025g and YALI0E00264g and YALI0F23793g

9. HEXADECANE DEHYDROGENASE YL (HDCH)
   Hexadecanal n C160 => Hexadecanoate n C160  (cytoplasm)
   Genes: YALI0B01298g and YALI0C03025g and YALI0E00264g and YALI0F23793g